Peptidoglycan biosynthesis in Leptospira borgpetersenii
Subsystem of 174.80 (emmamglass/PATHGENN), a genome-scale metabolic model of Leptospira borgpetersenii. It holds 6 reactions and 10 genes.
The model file names no subsystems; reactions are grouped by the subsystem or pathway that their identifiers have in BiGG, VMH, KEGG or MetaCyc, so a group may be only a fragment of its pathway.
The model names genes by KEGG entries, such as hmo:HM1_1592. These are probably homologs, not this organism's own genes.

1. Udp-N-Acetylmuramoyl-L-Alanyl-D-Glutamyl-L-Lysine:Alanyl-D-Alanine Ligase (Adp-Forming) (rxn03140_c), EC 6.3.2.10
   UDP-N-acetylmuramoyl-L-alanyl-D-glutamyl-L-lysine + ATP + Ala-Ala ⇌ UDP-N-acetylmuramoyl-L-alanyl-D-glutamyl-L-lysyl-D-alanyl-D-alanine + ADP + Phosphate + H+  (cytosol)
   Genes: hmo:HM1_1592 or slac:SKTS_14590 or dsf:UWK_01734 or lbj:LBJ_0963 or net:Neut_0908

2. Undecaprenyl-diphosphate phosphohydrolase (rxn03901_c), EC 3.6.1.27
   Bactoprenyl diphosphate + H2O → Phosphate + 2 H+ + Undecaprenylphosphate  (cytosol)
   Genes: lbj:LBJ_1664 or psed:DM292_00360

3. Udpmurac(Oyl-L-Ala-D-Gamma-Glu-L-Lys-D-Ala-D-Ala):Undecaprenyl-Phosphate Phospho-N-Acetylmuramoyl-Pentapeptide-Transferase (rxn03903_c), EC 2.7.8.13
   Undecaprenylphosphate + UDPMurAc(oyl-L-Ala-D-gamma-Glu-L-Lys-D-Ala-D-Ala) ⇌ MurAc(oyl-L-Ala-D-gamma-Glu-L-Lys-D-Ala-D-Ala)-diphospho- undecaprenol + UMP  (cytosol)
   Genes: lbj:LBJ_0478

4. Udp-N-Acetylmuramoyl-L-Alanyl-Gamma-D-Glutamyl-Meso-2,6-Diaminopimeloyl-D-Alanyl-D-Alanine:Undecaprenyl-Phosphate Phospho-N-Acetylmuramoyl-Pentapeptide-Transferase (rxn03904_c), EC 2.7.8.13
   UDP-N-acetylmuramoyl-L-alanyl-D-glutamyl-6-carboxy-L-lysyl-D-alanyl- D-alanine + Undecaprenylphosphate ⇌ Undecaprenyl-diphospho-N-acetylmuramoyl-L-alanyl-D-glutamyl-meso-2-6-diaminopimeloyl-D-alanyl-D-alanine + UMP  (cytosol)
   Genes: lbj:LBJ_0478

5. Udp-N-Acetyl-D-Glucosamine:Undecaprenyl-Diphospho-N-Acetylmuramoyl-L-Alanyl-Gamma-D-Glutamyl-Meso-2,6-Diaminopimeloyl-D-Alanyl-D-Alanine 4-Beta-N-Acetylglucosaminlytransferase (rxn03408_c), EC 2.4.1.227
   Undecaprenyl-diphospho-N-acetylmuramoyl-L-alanyl-D-glutamyl-meso-2-6-diaminopimeloyl-D-alanyl-D-alanine + UDP-N-acetylglucosamine ⇌ Undecaprenyl-diphospho-N-acetylmuramoyl--N-acetylglucosamine-L-ala-D-glu-meso-2-6-diaminopimeloyl-D-ala-D-ala + UDP  (cytosol)
   Genes: lbj:LBJ_0476 or lxy:O159_16300

6. Udp-N-Acetyl-D-Glucosamine:N-Acetyl-Alpha-D-Muramyl(Oyl-L-Ala-Gamma-D-Glu-L-Lys-D-Ala-D-Ala)-Diphosphoundecaprenol 4-Beta-N-Acetylglucosaminlytransferase (rxn03933_c), EC 2.4.1.227
   UDP-N-acetylglucosamine + MurAc(oyl-L-Ala-D-gamma-Glu-L-Lys-D-Ala-D-Ala)-diphospho- undecaprenol ⇌ Undecaprenyl-diphospho-N-acetylmuramoyl-(N-acetylglucosamine)-L-alanyl-gamma-D-glutamyl-L-lysyl-D-alanyl-D-alanine + UDP  (cytosol)
   Genes: lbj:LBJ_0476 or lxy:O159_16300